Lactobacillus reuteri strain 105p (Tjmoutinho/Lactobacillus): Phenylpropanoid biosynthesis
Organism: Limosilactobacillus reuteri
4 reactions and 1 gene.
The model file names no subsystems; reactions are grouped by the subsystem or pathway that their identifiers have in BiGG, VMH, KEGG or MetaCyc, so a group may be only a fragment of its pathway.

1. sinapoyl aldehyde:NAD oxidoreductase (rxn05142_c), EC 1.2.1.68
   H2O + NAD + Sinapaldehyde ⇌ NADH + 2 H+ + Sinapate  (cytosol)
   Genes: 1598_._335_._peg_._1289

2. sinapoyl aldehyde:NADP oxidoreductase (rxn05143_c), EC 1.2.1.68
   H2O + NADP + Sinapaldehyde ⇌ NADPH + 2 H+ + Sinapate  (cytosol)
   Genes: 1598_._335_._peg_._1289

3. Coniferyl aldehyde:NAD oxidoreductase (rxn03970_c), EC 1.2.1.68
   H2O + NAD + Ferulaldehyde ⇌ NADH + 2 H+ + Ferulate  (cytosol)
   Genes: 1598_._335_._peg_._1289

4. Coniferyl aldehyde:NADP oxidoreductase (rxn03971_c), EC 1.2.1.68
   H2O + NADP + Ferulaldehyde ⇌ NADPH + 2 H+ + Ferulate  (cytosol)
   Genes: 1598_._335_._peg_._1289